One subsystem of Ca. Dehalobacter alkaniphilus DAD (LMSE/Dehalobacter_modelling), a genome-scale metabolic model of an organism or community that the file does not name: 47 reactions.
The model file names no subsystems; reactions are grouped by the subsystem or pathway that their identifiers have in BiGG, VMH, KEGG or MetaCyc, so a group may be only a fragment of its pathway.

reaction | equation | compartment | EC | gene rule | PMID
CTPD-glucose-1-phosphate cytidylyltransferase | CTP + Glucose-1-phosphate + H+ <=> CDP-glucose + PPi | cytosol | 2.7.7.33 | - | -
CDPglucose 4,6-hydro-lyase | CDP-glucose => CDP-4-dehydro-6-deoxy-D-glucose + H2O | cytosol | 4.2.1.45 | - | -
UTPalpha-D-glucose-1-phosphate uridylyltransferase | Glucose-1-phosphate + H+ + UTP <=> PPi + UDP-glucose | cytosol | 2.7.7.9, 2.7.7.64 | - | -
UDPglucoseNAD+ oxidoreductase | H2O + 2 NAD + UDP-glucose <=> 3 H+ + 2 NADH + UDPglucuronate | cytosol | 1.1.1.22 | - | -
L-GlutamineD-fructose-6-phosphate aminotransferase (hexose | D-fructose-6-phosphate + L-Glutamine <=> D-Glucosamine phosphate + L-Glutamate | cytosol | 2.6.1.16 | - | -
D-Glucosamine 1-phosphate 1,6-phosphomutase | D-Glucosamine1-phosphate <=> D-Glucosamine phosphate | cytosol | 5.4.2.10 | - | -
L-Glutamate racemase | L-Glutamate <=> D-Glutamate | cytosol | 5.1.1.3 | - | -
UDP-N-acetylmuramoyl-L-alanineD-glutamate ligase(ADP-forming) | ATP + D-Glutamate + UDP-N-acetylmuramoyl-L-alanine => ADP + H+ + Phosphate + UDP-N-acetylmuramoyl-L-alanyl-D-glutamate | cytosol | 6.3.2.9 | - | -
UDP-N-acetylmuramoyl-L-alanyl-D-glutamatemeso-2,6- | meso-2,6-Diaminopimelate + ATP + UDP-N-acetylmuramoyl-L-alanyl-D-glutamate => ADP + H+ + Phosphate + UDP-N-acetylmuramoyl-L-alanyl-D-gamma-glutamyl-meso-2-6-diaminopimelate | cytosol | 6.3.2.13 | - | -
UDP-N-acetylmuramoyl-L-alanyl-D-glutamyl-meso-2,6- | Ala-Ala + ATP + UDP-N-acetylmuramoyl-L-alanyl-D-gamma-glutamyl-meso-2-6-diaminopimelate => ADP + H+ + Phosphate + UDP-N-acetylmuramoyl-L-alanyl-D-glutamyl-6-carboxy-L-lysyl-D-alanyl- D-alanine | cytosol | 6.3.2.10 | - | -
UDPMurAc(oyl-L-Ala-D-gamma-Glu-L-Lys-D-Ala-D-Ala)undecaprenyl- | Undecaprenylphosphate + UDP-N-acetylmuramoyl-L-alanyl-D-glutamyl-6-carboxy-L-lysyl-D-alanyl- D-alanine <=> Undecaprenyl-diphospho-N-acetylmuramoyl-L-alanyl-D-glutamyl-meso-2-6-diaminopimeloyl-D-alanyl-D-alanine + UMP | cytosol | 2.7.8.13 | - | -
UDP-N-acetylglucosamine-N-acetylmuramyl-(pentapeptide)pyrophosphoryl-undecaprenol N-acetylglucosamine transferase | UDP-N-acetylglucosamine + Undecaprenyl-diphospho-N-acetylmuramoyl-L-alanyl-D-glutamyl-meso-2-6-diaminopimeloyl-D-alanyl-D-alanine <=> H+ + Undecaprenyl-diphospho-N-acetylmuramoyl--N-acetylglucosamine-L-ala-D-glu-meso-2-6-diaminopimeloyl-D-ala-D-ala + UDP | cytosol | 2.4.1.227 | - | -
UDP-N-acetylglucosamineundecaprenylphosphate N-acetylglucosamine -1-phosphate transferase | UDP-N-acetylglucosamine + Undecaprenylphosphate <=> UMP + Undecaprenyl diphospho N-acetyl-glucosamine | cytosol | - | - | -
Acetyl-CoAD-glucosamine-1-phosphate N-acetyltransferase | Acetyl-CoA + D-Glucosamine1-phosphate => N-Acetyl-D-glucosamine1-phosphate + CoA + H+ | cytosol | 2.3.1.4, 2.3.1.157 | - | -
UTPN-acetyl-alpha-D-glucosamine-1-phosphate uridylyltransferase | N-Acetyl-D-glucosamine1-phosphate + H+ + UTP <=> PPi + UDP-N-acetylglucosamine | cytosol | 2.7.7.23 | - | -
PhosphoenolpyruvateUDP-N-acetyl-D-glucosamine | Phosphoenolpyruvate + UDP-N-acetylglucosamine <=> Phosphate + UDP-N-acetylglucosamine enolpyruvate | cytosol | 2.5.1.7 | - | -
UDP-N-acetylmuramateNADP+ oxidoreductase | NADP + UDP-MurNAc <=> H+ + NADPH + UDP-N-acetylglucosamine enolpyruvate | cytosol | 1.3.1.98 | - | -
UDP-N-acetyl-D-glucosamine 2-epimerase | UDP-N-acetylglucosamine <=> UDP-N-acetyl-D-mannosamine | cytosol | 5.1.3.14 | - | -
GDPD-mannose-1-phosphate guanylyltransferase | GTP + H+ + D-Mannose1-phosphate <=> GDP-mannose + PPi | cytosol | 2.7.7.22 | - | -
Butyryl-[acyl-carrier protein]:malonyl-CoA C-acyltransferase(decarboxylating, oxoacyl- and enoyl-reducing) | But-2-enoyl-[acyl-carrier protein] + H+ + NADH => Butyryl-ACP + NAD | cytosol | 2.3.1.- | - | -
butyryl-[acyl-carrier protein]malonyl-[acyl-carrier-protein] | Butyryl-ACP + H+ + Malonyl-acyl-carrierprotein- => 3-Oxohexanoyl-[acp] + ACP + CO2 | cytosol | 2.3.1.86 | - | -
(3R)-3-Hydroxyhexanoyl-[acyl-carrier-protein]NADP+ oxidoreductase | D-3-Hydroxyhexanoyl-[acp] + NADP <=> 3-Oxohexanoyl-[acp] + H+ + NADPH | cytosol | 2.3.1.86, 2.3.1.-, 2.3.1.85, 1.1.1.100 | - | -
(3R)-3-Hydroxybutanoyl-[acyl-carrier-protein] hydro-lyase | D-3-Hydroxyhexanoyl-[acp] => H2O + (2E)-Hexenoyl-[acp] | cytosol | 2.3.1.85, 4.2.1.58, 2.3.1.86, 4.2.1.59, 2.3.1.- | - | -
Hexanoyl-[acyl-carrier protein]:malonyl-CoA C-acyltransferase(decarboxylating, oxoacyl- and enoyl-reducing) | H+ + NADH + (2E)-Hexenoyl-[acp] => Hexanoyl-ACP + NAD | cytosol | 2.3.1.- | - | -
hexanoyl-[acyl-carrier protein]malonyl-[acyl-carrier-protein] | H+ + Hexanoyl-ACP + Malonyl-acyl-carrierprotein- => 3-oxooctanoyl-acp + ACP + CO2 | cytosol | 2.3.1.86 | - | -
(3R)-3-Hydroxyoctanoyl-[acyl-carrier-protein]NADP+ oxidoreductase | (R)-3-Hydroxyoctanoyl-[acyl-carrier protein] + NADP <=> 3-oxooctanoyl-acp + H+ + NADPH | cytosol | 2.3.1.86, 2.3.1.-, 2.3.1.85, 1.1.1.100 | - | -
(3R)-3-Hydroxybutanoyl-[acyl-carrier-protein] hydro-lyase | (R)-3-Hydroxyoctanoyl-[acyl-carrier protein] => H2O + (2E)-Octenoyl-[acp] | cytosol | 2.3.1.85, 4.2.1.58, 2.3.1.86, 4.2.1.61, 4.2.1.59, 2.3.1.- | - | -
Octanoyl-[acyl-carrier protein]:malonyl-CoA C-acyltransferase(decarboxylating, oxoacyl- and enoyl-reducing) | H+ + NADH + (2E)-Octenoyl-[acp] => NAD + Octanoyl-ACP | cytosol | 2.3.1.- | - | -
Octanoyl-[acyl-carrier protein]malonyl-[acyl-carrier-protein] | H+ + Malonyl-acyl-carrierprotein- + Octanoyl-ACP => 3-oxodecanoyl-acp + ACP + CO2 | cytosol | 2.3.1.86 | - | -
(3R)-3-Hydroxydecanoyl-[acyl-carrier-protein]NADP+ oxidoreductase | (R)-3-Hydroxydecanoyl-[acyl-carrier protein] + NADP <=> 3-oxodecanoyl-acp + H+ + NADPH | cytosol | 2.3.1.86, 2.3.1.-, 2.3.1.85, 1.1.1.100 | - | -
(3R)-3-Hydroxybutanoyl-[acyl-carrier-protein] hydro-lyase | (R)-3-Hydroxydecanoyl-[acyl-carrier protein] => H2O + (2E)-Decenoyl-[acp] | cytosol | 2.3.1.85, 4.2.1.58, 4.2.1.60, 2.3.1.86, 4.2.1.61, 4.2.1.59, 2.3.1.- | - | -
Decanoyl-[acyl-carrier protein]:malonyl-CoA C-acyltransferase(decarboxylating, oxoacyl- and enoyl-reducing) | H+ + NADH + (2E)-Decenoyl-[acp] => Decanoyl-ACP + NAD | cytosol | 2.3.1.- | - | -
Decanoyl-[acyl-carrier protein]malonyl-[acyl-carrier-protein] | Decanoyl-ACP + H+ + Malonyl-acyl-carrierprotein- => 3-oxododecanoyl-acp + ACP + CO2 | cytosol | 2.3.1.86 | - | -
(3R)-3-Hydroxydodecanoyl-[acyl-carrier-protein]NADP+ oxidoreductase | D-3-Hydroxydodecanoyl-[acp] + NADP <=> 3-oxododecanoyl-acp + H+ + NADPH | cytosol | 2.3.1.86, 2.3.1.-, 2.3.1.85, 1.1.1.100 | - | -
(3R)-3-Hydroxybutanoyl-[acyl-carrier-protein] hydro-lyase | D-3-Hydroxydodecanoyl-[acp] => H2O + (2E)-Dodecenoyl-[acp] | cytosol | 2.3.1.85, 4.2.1.58, 4.2.1.60, 2.3.1.86, 4.2.1.61, 4.2.1.59, 2.3.1.- | - | -
Dodecanoyl-[acyl-carrier protein]:malonyl-CoA C-acyltransferase(decarboxylating, oxoacyl- and enoyl-reducing) | H+ + NADH + (2E)-Dodecenoyl-[acp] => Dodecanoyl-ACP + NAD | cytosol | 2.3.1.- | - | -
dodecanoyl-[acyl-carrier-protein]malonyl-[acyl-carrier-protein] | Dodecanoyl-ACP + H+ + Malonyl-acyl-carrierprotein- => 3-oxotetradecanoyl-acp + ACP + CO2 | cytosol | 2.3.1.86 | - | -
(3R)-3-Hydroxytetradecanoyl-[acyl-carrier-protein]NADP+ | HMA + NADP <=> 3-oxotetradecanoyl-acp + H+ + NADPH | cytosol | 2.3.1.86, 2.3.1.-, 2.3.1.85, 1.1.1.100 | - | -
(3R)-3-Hydroxypalmitoyl-[acyl-carrier-protein] hydro-lyase | HMA => H2O + (2E)-Tetradecenoyl-[acp] | cytosol | 2.3.1.85, 2.3.1.86, 4.2.1.61, 4.2.1.59, 2.3.1.- | - | -
(3R)-3-Hydroxypalmitoyl-[acyl-carrier-protein]NADP+ oxidoreductase | R-3-hydroxypalmitoyl-acyl-carrierprotein- + NADP <=> 3-oxohexadecanoyl-acp + H+ + NADPH | cytosol | 2.3.1.86, 2.3.1.-, 2.3.1.85, 1.1.1.100 | - | -
(3R)-3-Hydroxypalmitoyl-[acyl-carrier-protein] hydro-lyase | R-3-hydroxypalmitoyl-acyl-carrierprotein- => H2O + (2E)-Hexadecenoyl-[acp] | cytosol | 2.3.1.85, 2.3.1.86, 4.2.1.61, 4.2.1.59, 2.3.1.- | - | -
Hexadecanoyl-[acyl-carrier protein]:malonyl-CoA C-acyltransferase(decarboxylating, oxoacyl- and enoyl-reducing) | H+ + NADH + (2E)-Hexadecenoyl-[acp] => NAD + hexadecanoyl-acp | cytosol | 1.3.1.9 | - | -
UDP-N-acetylmuramateL-alanine ligase (ADP-forming) | L-Alanine + ATP + UDP-MurNAc => ADP + H+ + Phosphate + UDP-N-acetylmuramoyl-L-alanine | cytosol | 6.3.2.8 | - | -
D-AlanineD-Alanine ligase (ADP-forming) | 2 D-Alanine + ATP => ADP + Ala-Ala + H+ + Phosphate | cytosol | 6.3.2.4 | - | -
dTTPalpha-D-glucose-1-phosphate thymidylyltransferase | TTP + Glucose-1-phosphate + H+ <=> dTDPglucose + PPi | cytosol | 2.7.7.24 | - | -
dTDPglucose 4,6-hydro-lyase | dTDPglucose => dTDP-4-oxo-6-deoxy-D-glucose + H2O | cytosol | 4.2.1.46 | - | -
Undecaprenyl-diphosphate phosphohydrolase | Bactoprenyl diphosphate + H2O => H+ + Phosphate + Undecaprenylphosphate | cytosol | - | - | -

Subsystem: Cell Envelope Biosynthesis